# Metabolic pathways - Oceaniferula spumae (part 1 of 6)
KEGG pathway osu01100
Organism: Oceaniferula spumae (Prokaryotes > Bacteria > Verrucomicrobiota > Oceaniferula)
The steps and any description are KEGG's general ones. This genome's genes are matched to them by orthology.
Class: Pathway map

Fatty acid biosynthesis, elongation (module M00083, complete in this genome):
(1) Acetyl-[acyl-carrier protein] + Malonyl-[acyl-carrier protein] <=> Acetoacetyl-[acp]. Acetyl-[acyl-carrier protein] + Malonyl-[acyl-carrier protein] <=> Acetoacetyl-[acp] + CO2 + Acyl-carrier protein (R04355, EC 2.3.1.179). Catalysed by 3-oxoacyl-[acyl-carrier-protein] synthase II: NT6N_09870, NT6N_28100, NT6N_31150.
(2) Acetoacetyl-[acp] <=> (3R)-3-Hydroxybutanoyl-[acyl-carrier protein]. (3R)-3-Hydroxybutanoyl-[acyl-carrier protein] + NADP+ <=> Acetoacetyl-[acp] + NADPH + H+ (R04533, EC 1.1.1.100). Catalysed by 3-oxoacyl-[acyl-carrier protein] reductase: fabG_1 (NT6N_28080), NT6N_32090, fabG_2 (NT6N_40100).
(3) (3R)-3-Hydroxybutanoyl-[acyl-carrier protein] <=> But-2-enoyl-[acyl-carrier protein]. (3R)-3-Hydroxybutanoyl-[acyl-carrier protein] <=> But-2-enoyl-[acyl-carrier protein] + H2O (R04428, EC 4.2.1.59). Catalysed by 3-hydroxyacyl-[acyl-carrier-protein] dehydratase: fabZ (NT6N_28130); UDP-3-O-[3-hydroxymyristoyl] N-acetylglucosamine deacetylase / 3-hydroxyacyl-[acyl-carrier-protein] dehydratase: NT6N_29090.
(4) But-2-enoyl-[acyl-carrier protein] <=> Butyryl-[acp]. Butyryl-[acp] + NAD+ <=> But-2-enoyl-[acyl-carrier protein] + NADH + H+ (R04429, EC 1.3.1.9). Catalysed by enoyl-[acyl-carrier protein] reductase / trans-2-enoyl-CoA reductase (NAD+): fabV (NT6N_11950).
(5) Butyryl-[acp] + Malonyl-[acyl-carrier protein] <=> 3-Oxohexanoyl-[acp]. Butyryl-[acp] + Malonyl-[acyl-carrier protein] <=> 3-Oxohexanoyl-[acp] + CO2 + Acyl-carrier protein (R04952, EC 2.3.1.179). Catalysed by 3-oxoacyl-[acyl-carrier-protein] synthase II: NT6N_09870, NT6N_28100, NT6N_31150.
(6) 3-Oxohexanoyl-[acp] <=> (3R)-3-Hydroxyhexanoyl-[acyl-carrier protein]. (3R)-3-Hydroxyhexanoyl-[acyl-carrier protein] + NADP+ <=> 3-Oxohexanoyl-[acp] + NADPH + H+ (R04953, EC 1.1.1.100). Catalysed by 3-oxoacyl-[acyl-carrier protein] reductase: fabG_1, NT6N_32090, fabG_2.
(7) (3R)-3-Hydroxyhexanoyl-[acyl-carrier protein] <=> trans-Hex-2-enoyl-[acp]. (3R)-3-Hydroxyhexanoyl-[acyl-carrier protein] <=> trans-Hex-2-enoyl-[acp] + H2O (R04954, EC 4.2.1.59). Catalysed by 3-hydroxyacyl-[acyl-carrier-protein] dehydratase: fabZ; UDP-3-O-[3-hydroxymyristoyl] N-acetylglucosamine deacetylase / 3-hydroxyacyl-[acyl-carrier-protein] dehydratase: NT6N_29090.
(8) trans-Hex-2-enoyl-[acp] <=> Hexanoyl-[acp]. Hexanoyl-[acp] + NAD+ <=> trans-Hex-2-enoyl-[acp] + NADH + H+ (R04955, EC 1.3.1.9). Catalysed by enoyl-[acyl-carrier protein] reductase / trans-2-enoyl-CoA reductase (NAD+): fabV.
(9) Hexanoyl-[acp] + Malonyl-[acyl-carrier protein] <=> 3-Oxooctanoyl-[acp]. Hexanoyl-[acp] + Malonyl-[acyl-carrier protein] <=> 3-Oxooctanoyl-[acp] + CO2 + Acyl-carrier protein (R04957, EC 2.3.1.179). Catalysed by 3-oxoacyl-[acyl-carrier-protein] synthase II: NT6N_09870, NT6N_28100, NT6N_31150.
(10) 3-Oxooctanoyl-[acp] <=> (3R)-3-Hydroxyoctanoyl-[acyl-carrier protein]. (3R)-3-Hydroxyoctanoyl-[acyl-carrier protein] + NADP+ <=> 3-Oxooctanoyl-[acp] + NADPH + H+ (R04536, EC 1.1.1.100). Catalysed by 3-oxoacyl-[acyl-carrier protein] reductase: fabG_1, NT6N_32090, fabG_2.
(11) (3R)-3-Hydroxyoctanoyl-[acyl-carrier protein] <=> trans-Oct-2-enoyl-[acp]. (3R)-3-Hydroxyoctanoyl-[acyl-carrier protein] <=> trans-Oct-2-enoyl-[acp] + H2O (R04537, EC 4.2.1.59). Catalysed by 3-hydroxyacyl-[acyl-carrier-protein] dehydratase: fabZ; UDP-3-O-[3-hydroxymyristoyl] N-acetylglucosamine deacetylase / 3-hydroxyacyl-[acyl-carrier-protein] dehydratase: NT6N_29090.
(12) trans-Oct-2-enoyl-[acp] <=> Octanoyl-[acp]. Octanoyl-[acp] + NAD+ <=> trans-Oct-2-enoyl-[acp] + NADH + H+ (R04958, EC 1.3.1.9). Catalysed by enoyl-[acyl-carrier protein] reductase / trans-2-enoyl-CoA reductase (NAD+): fabV.
(13) Octanoyl-[acp] + Malonyl-[acyl-carrier protein] <=> 3-Oxodecanoyl-[acp]. Octanoyl-[acp] + Malonyl-[acyl-carrier protein] <=> 3-Oxodecanoyl-[acp] + CO2 + Acyl-carrier protein (R04960, EC 2.3.1.179). Catalysed by 3-oxoacyl-[acyl-carrier-protein] synthase II: NT6N_09870, NT6N_28100, NT6N_31150.
(14) 3-Oxodecanoyl-[acp] <=> (3R)-3-Hydroxydecanoyl-[acyl-carrier protein]. (3R)-3-Hydroxydecanoyl-[acyl-carrier protein] + NADP+ <=> 3-Oxodecanoyl-[acp] + NADPH (R04534, EC 1.1.1.100). Catalysed by 3-oxoacyl-[acyl-carrier protein] reductase: fabG_1, NT6N_32090, fabG_2.
(15) (3R)-3-Hydroxydecanoyl-[acyl-carrier protein] <=> trans-Dec-2-enoyl-[acp]. (3R)-3-Hydroxydecanoyl-[acyl-carrier protein] <=> trans-Dec-2-enoyl-[acp] + H2O (R04535, EC 4.2.1.59). Catalysed by 3-hydroxyacyl-[acyl-carrier-protein] dehydratase: fabZ; UDP-3-O-[3-hydroxymyristoyl] N-acetylglucosamine deacetylase / 3-hydroxyacyl-[acyl-carrier-protein] dehydratase: NT6N_29090.
(16) trans-Dec-2-enoyl-[acp] <=> Decanoyl-[acp]. Decanoyl-[acp] + NAD+ <=> trans-Dec-2-enoyl-[acp] + NADH + H+ (R04961, EC 1.3.1.9). Catalysed by enoyl-[acyl-carrier protein] reductase / trans-2-enoyl-CoA reductase (NAD+): fabV.
(17) Decanoyl-[acp] + Malonyl-[acyl-carrier protein] <=> 3-Oxododecanoyl-[acp]. Decanoyl-[acp] + Malonyl-[acyl-carrier protein] <=> 3-Oxododecanoyl-[acp] + CO2 + Acyl-carrier protein (R04963, EC 2.3.1.179). Catalysed by 3-oxoacyl-[acyl-carrier-protein] synthase II: NT6N_09870, NT6N_28100, NT6N_31150.
(18) 3-Oxododecanoyl-[acp] <=> (3R)-3-Hydroxydodecanoyl-[acyl-carrier protein]. (3R)-3-Hydroxydodecanoyl-[acyl-carrier protein] + NADP+ <=> 3-Oxododecanoyl-[acp] + NADPH + H+ (R04964, EC 1.1.1.100). Catalysed by 3-oxoacyl-[acyl-carrier protein] reductase: fabG_1, NT6N_32090, fabG_2.
(19) (3R)-3-Hydroxydodecanoyl-[acyl-carrier protein] <=> trans-Dodec-2-enoyl-[acp]. (3R)-3-Hydroxydodecanoyl-[acyl-carrier protein] <=> trans-Dodec-2-enoyl-[acp] + H2O (R04965, EC 4.2.1.59). Catalysed by 3-hydroxyacyl-[acyl-carrier-protein] dehydratase: fabZ; UDP-3-O-[3-hydroxymyristoyl] N-acetylglucosamine deacetylase / 3-hydroxyacyl-[acyl-carrier-protein] dehydratase: NT6N_29090.
(20) trans-Dodec-2-enoyl-[acp] <=> Dodecanoyl-[acyl-carrier protein]. Dodecanoyl-[acyl-carrier protein] + NAD+ <=> trans-Dodec-2-enoyl-[acp] + NADH + H+ (R04724, EC 1.3.1.9). Catalysed by enoyl-[acyl-carrier protein] reductase / trans-2-enoyl-CoA reductase (NAD+): fabV.
(21) Dodecanoyl-[acyl-carrier protein] + Malonyl-[acyl-carrier protein] <=> 3-Oxotetradecanoyl-[acp]. Dodecanoyl-[acyl-carrier protein] + Malonyl-[acyl-carrier protein] <=> 3-Oxotetradecanoyl-[acp] + CO2 + Acyl-carrier protein (R04726, EC 2.3.1.179). Catalysed by 3-oxoacyl-[acyl-carrier-protein] synthase II: NT6N_09870, NT6N_28100, NT6N_31150.
(22) 3-Oxotetradecanoyl-[acp] <=> (3R)-3-Hydroxytetradecanoyl-[acyl-carrier protein]. (3R)-3-Hydroxytetradecanoyl-[acyl-carrier protein] + NADP+ <=> 3-Oxotetradecanoyl-[acp] + NADPH + H+ (R04566, EC 1.1.1.100). Catalysed by 3-oxoacyl-[acyl-carrier protein] reductase: fabG_1, NT6N_32090, fabG_2.
(23) (3R)-3-Hydroxytetradecanoyl-[acyl-carrier protein] <=> trans-Tetradec-2-enoyl-[acp]. (3R)-3-Hydroxytetradecanoyl-[acyl-carrier protein] <=> trans-Tetradec-2-enoyl-[acp] + H2O (R04568, EC 4.2.1.59). Catalysed by 3-hydroxyacyl-[acyl-carrier-protein] dehydratase: fabZ; UDP-3-O-[3-hydroxymyristoyl] N-acetylglucosamine deacetylase / 3-hydroxyacyl-[acyl-carrier-protein] dehydratase: NT6N_29090.
(24) trans-Tetradec-2-enoyl-[acp] <=> Tetradecanoyl-[acp]. Tetradecanoyl-[acp] + NAD+ <=> trans-Tetradec-2-enoyl-[acp] + NADH + H+ (R04966, EC 1.3.1.9). Catalysed by enoyl-[acyl-carrier protein] reductase / trans-2-enoyl-CoA reductase (NAD+): fabV.
(25) Tetradecanoyl-[acp] + Malonyl-[acyl-carrier protein] <=> 3-Oxohexadecanoyl-[acp]. Tetradecanoyl-[acp] + Malonyl-[acyl-carrier protein] <=> 3-Oxohexadecanoyl-[acp] + CO2 + Acyl-carrier protein (R04968, EC 2.3.1.179). Catalysed by 3-oxoacyl-[acyl-carrier-protein] synthase II: NT6N_09870, NT6N_28100, NT6N_31150.
(26) 3-Oxohexadecanoyl-[acp] <=> (3R)-3-Hydroxypalmitoyl-[acyl-carrier protein]. (3R)-3-Hydroxypalmitoyl-[acyl-carrier protein] + NADP+ <=> 3-Oxohexadecanoyl-[acp] + NADPH + H+ (R04543, EC 1.1.1.100). Catalysed by 3-oxoacyl-[acyl-carrier protein] reductase: fabG_1, NT6N_32090, fabG_2.
(27) (3R)-3-Hydroxypalmitoyl-[acyl-carrier protein] <=> trans-Hexadec-2-enoyl-[acp]. (3R)-3-Hydroxypalmitoyl-[acyl-carrier protein] <=> trans-Hexadec-2-enoyl-[acp] + H2O (R04544, EC 4.2.1.59). Catalysed by 3-hydroxyacyl-[acyl-carrier-protein] dehydratase: fabZ; UDP-3-O-[3-hydroxymyristoyl] N-acetylglucosamine deacetylase / 3-hydroxyacyl-[acyl-carrier-protein] dehydratase: NT6N_29090.
(28) trans-Hexadec-2-enoyl-[acp] <=> Hexadecanoyl-[acp]. Hexadecanoyl-[acp] + NAD+ <=> trans-Hexadec-2-enoyl-[acp] + NADH + H+ (R04969, EC 1.3.1.9). Catalysed by enoyl-[acyl-carrier protein] reductase / trans-2-enoyl-CoA reductase (NAD+): fabV.

Citrate cycle (TCA cycle, Krebs cycle) (module M00009, complete in this genome):
(1) Acetyl-CoA + Oxaloacetate <=> Citrate. Citrate + CoA <=> Acetyl-CoA + H2O + Oxaloacetate (R00351, EC 2.3.3.5). Catalysed by 2-methylcitrate synthase: NT6N_20830.
(2) Citrate <=> Isocitrate. Citrate <=> cis-Aconitate + H2O (R01325, EC 4.2.1.3). Catalysed by aconitate hydratase 2 / 2-methylisocitrate dehydratase: acnB (NT6N_05810); aconitate hydratase A / 2-methylisocitrate dehydratase: acnA (NT6N_05820). Then: Isocitrate <=> cis-Aconitate + H2O (R01900, EC 4.2.1.3). Catalysed by aconitate hydratase 2 / 2-methylisocitrate dehydratase: acnB; aconitate hydratase A / 2-methylisocitrate dehydratase: acnA. Alternatively: Citrate <=> Isocitrate (R01324, EC 4.2.1.3). Catalysed by aconitate hydratase 2 / 2-methylisocitrate dehydratase: acnB; aconitate hydratase A / 2-methylisocitrate dehydratase: acnA.
(3) Isocitrate <=> 2-Oxoglutarate. Isocitrate + NADP+ <=> Oxalosuccinate + NADPH + H+ (R01899, EC 1.1.1.42). Catalysed by isocitrate dehydrogenase: NT6N_31540. Then: Oxalosuccinate <=> 2-Oxoglutarate + CO2 (R00268, EC 1.1.1.42). Catalysed by isocitrate dehydrogenase: NT6N_31540. Alternatively: Isocitrate + NADP+ <=> 2-Oxoglutarate + CO2 + NADPH + H+ (R00267, EC 1.1.1.42). Catalysed by isocitrate dehydrogenase: NT6N_31540.
(4) 2-Oxoglutarate + Enzyme N6-(lipoyl)lysine => [Dihydrolipoyllysine-residue succinyltransferase] S-succinyldihydrolipoyllysine. 2-Oxoglutarate + Thiamin diphosphate <=> 3-Carboxy-1-hydroxypropyl-ThPP + CO2 (R00621, EC 1.2.4.2). Catalysed by 2-oxoglutarate dehydrogenase E1 component: sucA (NT6N_32280). Then: 3-Carboxy-1-hydroxypropyl-ThPP + Enzyme N6-(lipoyl)lysine <=> [Dihydrolipoyllysine-residue succinyltransferase] S-succinyldihydrolipoyllysine + Thiamin diphosphate (R03316, EC 1.2.4.2). Catalysed by 2-oxoglutarate dehydrogenase E1 component: sucA. Alternatively: 2-Oxoglutarate + Enzyme N6-(lipoyl)lysine <=> [Dihydrolipoyllysine-residue succinyltransferase] S-succinyldihydrolipoyllysine + CO2 (R01700, EC 1.2.4.2). Catalysed by 2-oxoglutarate dehydrogenase E1 component: sucA.
(5) [Dihydrolipoyllysine-residue succinyltransferase] S-succinyldihydrolipoyllysine => Succinyl-CoA + Enzyme N6-(dihydrolipoyl)lysine. Succinyl-CoA + Enzyme N6-(dihydrolipoyl)lysine <=> CoA + [Dihydrolipoyllysine-residue succinyltransferase] S-succinyldihydrolipoyllysine (R02570, EC 2.3.1.61). Catalysed by 2-oxoglutarate dehydrogenase E2 component (dihydrolipoamide succinyltransferase): sucB (NT6N_32290).
(6) Enzyme N6-(dihydrolipoyl)lysine <=> Enzyme N6-(lipoyl)lysine. Enzyme N6-(dihydrolipoyl)lysine + NAD+ <=> Enzyme N6-(lipoyl)lysine + NADH + H+ (R07618, EC 1.8.1.4). Catalysed by dihydrolipoyl dehydrogenase: NT6N_08010, lpdA2 (NT6N_31500).
(7) Succinyl-CoA <=> Succinate. ATP + Succinate + CoA <=> ADP + Orthophosphate + Succinyl-CoA (R00405, EC 6.2.1.5). Catalysed by succinyl-CoA synthetase alpha subunit: sucD (NT6N_38260); succinyl-CoA synthetase beta subunit: sucC (NT6N_38250).
(8) Succinate <=> Fumarate. Quinone + Succinate <=> Hydroquinone + Fumarate (R02164, EC 1.3.5.1). Catalysed by succinate dehydrogenase flavoprotein subunit: sdhA (NT6N_01310); succinate dehydrogenase iron-sulfur subunit: NT6N_01300; succinate dehydrogenase cytochrome b subunit: NT6N_01320.
(9) Fumarate <=> (S)-Malate. (S)-Malate <=> Fumarate + H2O (R01082, EC 4.2.1.2). Catalysed by fumarate hydratase, class I: fumA (NT6N_08540); fumarate hydratase, class II: fumC (NT6N_13060).
(10) (S)-Malate <=> Oxaloacetate. (S)-Malate + NAD+ <=> Oxaloacetate + NADH + H+ (R00342, EC 1.1.1.37). Catalysed by malate dehydrogenase: mdh (NT6N_40350). Alternatively: (S)-Malate + Quinone <=> Oxaloacetate + Hydroquinone (R00361, EC 1.1.5.4). Catalysed by malate dehydrogenase (quinone): mqo2 (NT6N_36710).

Tetrahydrofolate biosynthesis, GTP => THF (module M00126, complete in this genome):
(1) GTP <=> Formamidopyrimidine nucleoside triphosphate. GTP + H2O <=> Formamidopyrimidine nucleoside triphosphate (R00428, EC 3.5.4.16). Catalysed by GTP cyclohydrolase IB: NT6N_36640.
(2) Formamidopyrimidine nucleoside triphosphate <=> 2,5-Diaminopyrimidine nucleoside triphosphate. Formamidopyrimidine nucleoside triphosphate + H2O <=> 2,5-Diaminopyrimidine nucleoside triphosphate + Formate (R05046, EC 3.5.4.16). Catalysed by GTP cyclohydrolase IB: NT6N_36640.
(3) 2,5-Diaminopyrimidine nucleoside triphosphate <=> 2,5-Diamino-6-(5'-triphosphoryl-3',4'-trihydroxy-2'-oxopentyl)-amino-4-oxopyrimidine (R05048, EC 3.5.4.16). Catalysed by GTP cyclohydrolase IB: NT6N_36640.
(4) 2,5-Diamino-6-(5'-triphosphoryl-3',4'-trihydroxy-2'-oxopentyl)-amino-4-oxopyrimidine <=> 7,8-Dihydroneopterin 3'-triphosphate. 7,8-Dihydroneopterin 3'-triphosphate + H2O <=> 2,5-Diamino-6-(5'-triphosphoryl-3',4'-trihydroxy-2'-oxopentyl)-amino-4-oxopyrimidine (R04639, EC 3.5.4.16). Catalysed by GTP cyclohydrolase IB: NT6N_36640.
(5) 7,8-Dihydroneopterin 3'-triphosphate <=> Dihydroneopterin phosphate. Reaction R04638. No gene is listed for this step.
(6) Dihydroneopterin phosphate <=> 7,8-Dihydroneopterin. Reaction R04621. No gene is listed for this step.
* Alternative to steps 5-6: 7,8-Dihydroneopterin 3'-triphosphate <=> 7,8-Dihydroneopterin. 7,8-Dihydroneopterin 3'-triphosphate + 3 H2O <=> 7,8-Dihydroneopterin + 3 Orthophosphate (R04620, EC 3.1.3.1). Catalysed by alkaline phosphatase D: NT6N_08050, phoD (NT6N_26070), NT6N_35990.
(7) 7,8-Dihydroneopterin <=> 6-(Hydroxymethyl)-7,8-dihydropterin. 7,8-Dihydroneopterin <=> Glycolaldehyde + 6-(Hydroxymethyl)-7,8-dihydropterin (R03504, EC 4.1.2.25). Catalysed by 7,8-dihydroneopterin aldolase/epimerase/oxygenase: NT6N_31350.
(8) 6-(Hydroxymethyl)-7,8-dihydropterin <=> 6-Hydroxymethyl-7,8-dihydropterin diphosphate. ATP + 6-(Hydroxymethyl)-7,8-dihydropterin <=> AMP + 6-Hydroxymethyl-7,8-dihydropterin diphosphate (R03503, EC 2.7.6.3). Catalysed by 2-amino-4-hydroxy-6-hydroxymethyldihydropteridine diphosphokinase: folK (NT6N_35240).
(9) From the product of step 7: 6-(Hydroxymethyl)-7,8-dihydropterin <=> Dihydropteroate. 6-(Hydroxymethyl)-7,8-dihydropterin + 4-Aminobenzoate <=> Dihydropteroate + H2O (R03066, EC 2.5.1.15). Catalysed by dihydropteroate synthase: NT6N_32980.
(10) From the product of step 8: 6-Hydroxymethyl-7,8-dihydropterin diphosphate <=> Dihydropteroate. 6-Hydroxymethyl-7,8-dihydropterin diphosphate + 4-Aminobenzoate <=> Diphosphate + Dihydropteroate (R03067, EC 2.5.1.15). Catalysed by dihydropteroate synthase: NT6N_32980.
(11) Dihydropteroate <=> Dihydrofolate. ATP + Dihydropteroate + L-Glutamate <=> ADP + Orthophosphate + Dihydrofolate (R02237, EC 6.3.2.12, 6.3.2.17). Catalysed by dihydrofolate synthase / folylpolyglutamate synthase: folC (NT6N_09730).
(12) Dihydrofolate <=> Tetrahydrofolate. Tetrahydrofolate + NAD+ <=> Dihydrofolate + NADH + H+ (R00936, EC 1.5.1.3). Catalysed by dihydrofolate reductase: NT6N_35190. Alternatively: Tetrahydrofolate + NADP+ <=> Dihydrofolate + NADPH + H+ (R00939, EC 1.5.1.3). Catalysed by dihydrofolate reductase: NT6N_35190.

Valine/isoleucine biosynthesis, pyruvate => valine / 2-oxobutanoate => isoleucine (module M00019, complete in this genome):
(1) Pyruvate <=> (S)-2-Acetolactate. (S)-2-Acetolactate + CO2 <=> 2 Pyruvate (R00226, EC 2.2.1.6). Catalysed by acetolactate synthase I/II/III large subunit: ilvB (NT6N_04650), NT6N_22730; acetolactate synthase I/III small subunit: NT6N_04660.
(2) (S)-2-Acetolactate <=> 3-Hydroxy-3-methyl-2-oxobutanoic acid (R05071, EC 1.1.1.86). Catalysed by ketol-acid reductoisomerase: ilvC (NT6N_17140).
(3) 3-Hydroxy-3-methyl-2-oxobutanoic acid => (R)-2,3-Dihydroxy-3-methylbutanoate. (R)-2,3-Dihydroxy-3-methylbutanoate + NADP+ <=> 3-Hydroxy-3-methyl-2-oxobutanoic acid + NADPH + H+ (R04440, EC 1.1.1.86). Catalysed by ketol-acid reductoisomerase: ilvC.
* Alternative to steps 2-3: (S)-2-Acetolactate => (R)-2,3-Dihydroxy-3-methylbutanoate. (R)-2,3-Dihydroxy-3-methylbutanoate + NADP+ <=> (S)-2-Acetolactate + NADPH + H+ (R04439, EC 1.1.1.86). Catalysed by ketol-acid reductoisomerase: ilvC.
(4) (R)-2,3-Dihydroxy-3-methylbutanoate <=> 3-Methyl-2-oxobutanoic acid. (R)-2,3-Dihydroxy-3-methylbutanoate <=> 3-Methyl-2-oxobutanoic acid + H2O (R04441, EC 4.2.1.9). Catalysed by dihydroxy-acid dehydratase: ilvD (NT6N_08890).
(5) 3-Methyl-2-oxobutanoic acid <=> L-Valine. L-Valine + 2-Oxoglutarate <=> 3-Methyl-2-oxobutanoic acid + L-Glutamate (R01214, EC 2.6.1.42). Catalysed by branched-chain amino acid aminotransferase: NT6N_08180, NT6N_10100.
(6) New starting compound: 2-Oxobutanoate <=> (S)-2-Aceto-2-hydroxybutanoate. Pyruvate + 2-Oxobutanoate <=> (S)-2-Aceto-2-hydroxybutanoate + CO2 (R08648, EC 2.2.1.6). Catalysed by acetolactate synthase I/II/III large subunit: ilvB, NT6N_22730; acetolactate synthase I/III small subunit: NT6N_04660.
(7) (S)-2-Aceto-2-hydroxybutanoate <=> (R)-3-Hydroxy-3-methyl-2-oxopentanoate (R05069, EC 1.1.1.86). Catalysed by ketol-acid reductoisomerase: ilvC.
(8) (R)-3-Hydroxy-3-methyl-2-oxopentanoate => (R)-2,3-Dihydroxy-3-methylpentanoate. (R)-2,3-Dihydroxy-3-methylpentanoate + NADP+ <=> (R)-3-Hydroxy-3-methyl-2-oxopentanoate + NADPH + H+ (R05068, EC 1.1.1.86). Catalysed by ketol-acid reductoisomerase: ilvC.
(9) (R)-2,3-Dihydroxy-3-methylpentanoate <=> (S)-3-Methyl-2-oxopentanoic acid. (R)-2,3-Dihydroxy-3-methylpentanoate <=> (S)-3-Methyl-2-oxopentanoic acid + H2O (R05070, EC 4.2.1.9). Catalysed by dihydroxy-acid dehydratase: ilvD.
(10) (S)-3-Methyl-2-oxopentanoic acid <=> L-Isoleucine. L-Isoleucine + 2-Oxoglutarate <=> (S)-3-Methyl-2-oxopentanoic acid + L-Glutamate (R02199, EC 2.6.1.42). Catalysed by branched-chain amino acid aminotransferase: NT6N_08180, NT6N_10100.

Glycolysis (Embden-Meyerhof pathway), glucose => pyruvate (module M00001, complete in this genome):
(1) alpha-D-Glucose <=> alpha-D-Glucose 6-phosphate. ATP + alpha-D-Glucose <=> ADP + alpha-D-Glucose 6-phosphate (R01786, EC 2.7.1.2). Catalysed by glucokinase: NT6N_14060.
(2) alpha-D-Glucose 6-phosphate <=> D-Fructose 6-phosphate (R13199, EC 5.3.1.9). Catalysed by glucose-6-phosphate isomerase: pgi (NT6N_37470).
(3) D-Fructose 6-phosphate <=> D-Fructose 1,6-bisphosphate. ATP + D-Fructose 6-phosphate <=> ADP + D-Fructose 1,6-bisphosphate (R00756, EC 2.7.1.11). Catalysed by 6-phosphofructokinase 1: pfkA (NT6N_19770); ATP-dependent phosphofructokinase / diphosphate-dependent phosphofructokinase: NT6N_29240.
(4) D-Fructose 1,6-bisphosphate <=> Glycerone phosphate + D-Glyceraldehyde 3-phosphate (R01068, EC 4.1.2.13). Catalysed by fructose-bisphosphate aldolase, class II: fba (NT6N_06460).
(5) Glycerone phosphate <=> D-Glyceraldehyde 3-phosphate. D-Glyceraldehyde 3-phosphate <=> Glycerone phosphate (R01015, EC 5.3.1.1). Catalysed by triosephosphate isomerase (TIM): tpiA (NT6N_33780).
(6) D-Glyceraldehyde 3-phosphate <=> 3-Phospho-D-glyceroyl phosphate. D-Glyceraldehyde 3-phosphate + Orthophosphate + NAD+ <=> 3-Phospho-D-glyceroyl phosphate + NADH + H+ (R01061, EC 1.2.1.12). Catalysed by glyceraldehyde 3-phosphate dehydrogenase (phosphorylating): gapA_2 (NT6N_33760).
(7) 3-Phospho-D-glyceroyl phosphate <=> 3-Phospho-D-glycerate. ATP + 3-Phospho-D-glycerate <=> ADP + 3-Phospho-D-glyceroyl phosphate (R01512, EC 2.7.2.3). Catalysed by phosphoglycerate kinase: NT6N_33770.
(8) 3-Phospho-D-glycerate <=> 2-Phospho-D-glycerate. 2-Phospho-D-glycerate <=> 3-Phospho-D-glycerate (R01518, EC 5.4.2.12). Catalysed by 2,3-bisphosphoglycerate-independent phosphoglycerate mutase: gpmI (NT6N_07690).
(9) 2-Phospho-D-glycerate <=> Phosphoenolpyruvate. 2-Phospho-D-glycerate <=> Phosphoenolpyruvate + H2O (R00658, EC 4.2.1.11). Catalysed by enolase 1/2/3: eno (NT6N_07160).
(10) Phosphoenolpyruvate <=> Pyruvate. ATP + Pyruvate <=> ADP + Phosphoenolpyruvate (R00200, EC 2.7.1.40). Catalysed by pyruvate kinase: pykF (NT6N_03150).

Heme biosynthesis, plants and bacteria, glutamate => heme (module M00121, complete in this genome):
(1) L-Glutamate <=> L-Glutamyl-tRNA(Glu). tRNA(Glu) + L-Glutamate + ATP <=> L-Glutamyl-tRNA(Glu) + Diphosphate + AMP (R05578, EC 6.1.1.17). Catalysed by glutamyl-tRNA synthetase: gltX (NT6N_05710).
(2) L-Glutamyl-tRNA(Glu) <=> (S)-4-Amino-5-oxopentanoate. L-Glutamyl-tRNA(Glu) + NADPH + H+ <=> (S)-4-Amino-5-oxopentanoate + tRNA(Glu) + NADP+ (R04109, EC 1.2.1.70). Catalysed by glutamyl-tRNA reductase: hemA (NT6N_00760).
(3) (S)-4-Amino-5-oxopentanoate <=> 5-Aminolevulinate. 5-Aminolevulinate <=> (S)-4-Amino-5-oxopentanoate (R02272, EC 5.4.3.8). Catalysed by glutamate-1-semialdehyde 2,1-aminomutase: hemL (NT6N_17560).
(4) 5-Aminolevulinate <=> Porphobilinogen. 2 5-Aminolevulinate <=> Porphobilinogen + 2 H2O (R00036, EC 4.2.1.24). Catalysed by porphobilinogen synthase: hemB (NT6N_37580).
(5) Porphobilinogen <=> Hydroxymethylbilane. 4 Porphobilinogen + H2O <=> Hydroxymethylbilane + 4 Ammonia (R00084, EC 2.5.1.61). Catalysed by hydroxymethylbilane synthase: hemC (NT6N_00770).
(6) Hydroxymethylbilane <=> Uroporphyrinogen III. Hydroxymethylbilane <=> Uroporphyrinogen III + H2O (R03165, EC 4.2.1.75). Catalysed by uroporphyrinogen III methyltransferase / synthase: NT6N_00780.
(7) Uroporphyrinogen III <=> Coproporphyrinogen III. Uroporphyrinogen III <=> Coproporphyrinogen III + 4 CO2 (R03197, EC 4.1.1.37). Catalysed by uroporphyrinogen decarboxylase: hemE (NT6N_13720).
(8) Coproporphyrinogen III <=> Protoporphyrinogen IX. Coproporphyrinogen III + Oxygen <=> Protoporphyrinogen IX + 2 CO2 + 2 H2O (R03220, EC 1.3.3.3). Catalysed by coproporphyrinogen III oxidase: NT6N_01260.
(9) Protoporphyrinogen IX <=> Protoporphyrin. Protoporphyrinogen IX + 3 Oxygen <=> Protoporphyrin + 3 Hydrogen peroxide (R03222, EC 1.3.3.4). Catalysed by protoporphyrinogen/coproporphyrinogen III oxidase: hemG (NT6N_04970).
(10) Protoporphyrin <=> Heme. Protoporphyrin + Fe2+ <=> Heme + 2 H+ (R00310, EC 4.98.1.1). Catalysed by protoporphyrin/coproporphyrin ferrochelatase: hemH (NT6N_37200).

Gluconeogenesis, oxaloacetate => fructose-6P (module M00003, complete in this genome):
(1) Oxaloacetate <=> Phosphoenolpyruvate. GTP + Oxaloacetate <=> GDP + Phosphoenolpyruvate + CO2 (R00431, EC 4.1.1.32). Catalysed by phosphoenolpyruvate carboxykinase (GTP): pckG (NT6N_28900). Alternatively: ITP + Oxaloacetate <=> IDP + Phosphoenolpyruvate + CO2 (R00726, EC 4.1.1.32). Catalysed by phosphoenolpyruvate carboxykinase (GTP): pckG.
(2) Phosphoenolpyruvate <=> 2-Phospho-D-glycerate. Reaction R00658 (eno), as in step 9 of module M00001.
(3) 2-Phospho-D-glycerate <=> 3-Phospho-D-glycerate. Reaction R01518 (gpmI), as in step 8 of module M00001.
(4) 3-Phospho-D-glycerate <=> 3-Phospho-D-glyceroyl phosphate. Reaction R01512 (NT6N_33770), as in step 7 of module M00001.
(5) 3-Phospho-D-glyceroyl phosphate <=> D-Glyceraldehyde 3-phosphate. Reaction R01061 (gapA_2), as in step 6 of module M00001.
(6) D-Glyceraldehyde 3-phosphate <=> Glycerone phosphate. Reaction R01015 (tpiA), as in step 5 of module M00001.
(7) Glycerone phosphate + D-Glyceraldehyde 3-phosphate <=> D-Fructose 1,6-bisphosphate. Reaction R01068 (fba), as in step 4 of module M00001.
(8) D-Fructose 1,6-bisphosphate <=> D-Fructose 6-phosphate. D-Fructose 1,6-bisphosphate + H2O <=> D-Fructose 6-phosphate + Orthophosphate (R00762, EC 3.1.3.11). Catalysed by fructose-1,6-bisphosphatase III: fbp (NT6N_08570).

Methionine biosynthesis, aspartate => homoserine => methionine (module M00017, complete in this genome):
(1) L-Aspartate <=> 4-Phospho-L-aspartate. ATP + L-Aspartate <=> ADP + 4-Phospho-L-aspartate (R00480, EC 2.7.2.4). Catalysed by aspartate kinase: NT6N_09830.
(2) 4-Phospho-L-aspartate <=> L-Aspartate 4-semialdehyde. L-Aspartate 4-semialdehyde + Orthophosphate + NADP+ <=> 4-Phospho-L-aspartate + NADPH + H+ (R02291, EC 1.2.1.11). Catalysed by aspartate-semialdehyde dehydrogenase: asd (NT6N_19800).
(3) L-Aspartate 4-semialdehyde <=> L-Homoserine. L-Homoserine + NAD+ <=> L-Aspartate 4-semialdehyde + NADH + H+ (R01773, EC 1.1.1.3). Catalysed by homoserine dehydrogenase: NT6N_17430. Alternatively: L-Homoserine + NADP+ <=> L-Aspartate 4-semialdehyde + NADPH + H+ (R01775, EC 1.1.1.3). Catalysed by homoserine dehydrogenase: NT6N_17430.
(4) L-Homoserine <=> O-Succinyl-L-homoserine. Succinyl-CoA + L-Homoserine <=> CoA + O-Succinyl-L-homoserine (R01777, EC 2.3.1.46). Catalysed by homoserine O-acetyltransferase/O-succinyltransferase: metX (NT6N_34750).
(5) O-Succinyl-L-homoserine <=> L-Cystathionine. O-Succinyl-L-homoserine + L-Cysteine <=> L-Cystathionine + Succinate (R03260, EC 2.5.1.48). Catalysed by cystathionine gamma-synthase: metC_metB (NT6N_07920).
(6) From the product of step 3: L-Homoserine <=> O-Phospho-L-homoserine. ATP + L-Homoserine <=> ADP + O-Phospho-L-homoserine (R01771, EC 2.7.1.39). Catalysed by homoserine kinase: thrB (NT6N_12870).
(7) O-Phospho-L-homoserine <=> L-Cystathionine. Reaction R13363. No gene is listed for this step.
(8) L-Cystathionine <=> L-Homocysteine. L-Cystathionine + H2O <=> L-Homocysteine + Ammonia + Pyruvate (R01286, EC 4.4.1.13). Catalysed by cysteine-S-conjugate beta-lyase: NT6N_37020.
(9) L-Homocysteine <=> L-Methionine. 5-Methyltetrahydrofolate + L-Homocysteine <=> Tetrahydrofolate + L-Methionine (R00946, EC 2.1.1.13). Catalysed by 5-methyltetrahydrofolate--homocysteine methyltransferase: metH (NT6N_30630).

Lysine biosynthesis, DAP aminotransferase pathway, aspartate => lysine (module M00527, complete in this genome):
(1) L-Aspartate <=> 4-Phospho-L-aspartate. Reaction R00480 (NT6N_09830), as in step 1 of module M00017.
(2) 4-Phospho-L-aspartate <=> L-Aspartate 4-semialdehyde. Reaction R02291 (asd), as in step 2 of module M00017.
(3) L-Aspartate 4-semialdehyde <=> (2S,4S)-4-Hydroxy-2,3,4,5-tetrahydrodipicolinate. L-Aspartate 4-semialdehyde + Pyruvate <=> (2S,4S)-4-Hydroxy-2,3,4,5-tetrahydrodipicolinate + H2O (R10147, EC 4.3.3.7). Catalysed by 4-hydroxy-tetrahydrodipicolinate synthase: dapA (NT6N_35280).
(4) (2S,4S)-4-Hydroxy-2,3,4,5-tetrahydrodipicolinate <=> 2,3,4,5-Tetrahydrodipicolinate. 2,3,4,5-Tetrahydrodipicolinate + NAD+ + H2O <=> (2S,4S)-4-Hydroxy-2,3,4,5-tetrahydrodipicolinate + NADH + H+ (R04198, EC 1.17.1.8). Catalysed by 4-hydroxy-tetrahydrodipicolinate reductase: dapB (NT6N_35250). Alternatively: 2,3,4,5-Tetrahydrodipicolinate + NADP+ + H2O <=> (2S,4S)-4-Hydroxy-2,3,4,5-tetrahydrodipicolinate + NADPH + H+ (R04199, EC 1.17.1.8). Catalysed by 4-hydroxy-tetrahydrodipicolinate reductase: dapB.
(5) 2,3,4,5-Tetrahydrodipicolinate <=> LL-2,6-Diaminoheptanedioate. LL-2,6-Diaminoheptanedioate + 2-Oxoglutarate <=> 2,3,4,5-Tetrahydrodipicolinate + L-Glutamate + H2O (R07613, EC 2.6.1.83). Catalysed by LL-diaminopimelate aminotransferase: dapL (NT6N_23110).
(6) LL-2,6-Diaminoheptanedioate <=> meso-2,6-Diaminoheptanedioate (R02735, EC 5.1.1.7). Catalysed by diaminopimelate epimerase: dapF (NT6N_35290).
(7) meso-2,6-Diaminoheptanedioate <=> L-Lysine. meso-2,6-Diaminoheptanedioate <=> L-Lysine + CO2 (R00451, EC 4.1.1.20). Catalysed by diaminopimelate decarboxylase: lysA (NT6N_13170).

Deoxyribonucleotide biosynthesis, ADP/GDP/CDP/UDP => dATP/dGTP/dCTP/dUTP (module M00053, complete in this genome):
(1) ADP <=> dADP. dADP + Thioredoxin disulfide + H2O <=> Thioredoxin + ADP (R02017, EC 1.17.4.1). Catalysed by ribonucleoside-diphosphate reductase alpha chain: nrdA (NT6N_25720); ribonucleoside-diphosphate reductase beta chain: NT6N_25690, nrdB (NT6N_25700).
(2) dADP <=> dATP. ATP + dADP <=> ADP + dATP (R01137, EC 2.7.4.6). Catalysed by nucleoside-diphosphate kinase: NT6N_01330.
(3) New starting compound: GDP <=> dGDP. dGDP + Thioredoxin disulfide + H2O <=> GDP + Thioredoxin (R02019, EC 1.17.4.1). Catalysed by ribonucleoside-diphosphate reductase alpha chain: nrdA; ribonucleoside-diphosphate reductase beta chain: NT6N_25690, nrdB.
(4) dGDP <=> dGTP. ATP + dGDP <=> ADP + dGTP (R01857, EC 2.7.4.6). Catalysed by nucleoside-diphosphate kinase: NT6N_01330.
(5) New starting compound: CDP <=> dCDP. dCDP + Thioredoxin disulfide + H2O <=> Thioredoxin + CDP (R02024, EC 1.17.4.1). Catalysed by ribonucleoside-diphosphate reductase alpha chain: nrdA; ribonucleoside-diphosphate reductase beta chain: NT6N_25690, nrdB.
(6) dCDP <=> dCTP. ATP + dCDP <=> ADP + dCTP (R02326, EC 2.7.4.6). Catalysed by nucleoside-diphosphate kinase: NT6N_01330.
(7) New starting compound: UDP <=> dUDP. dUDP + Thioredoxin disulfide + H2O <=> Thioredoxin + UDP (R02018, EC 1.17.4.1). Catalysed by ribonucleoside-diphosphate reductase alpha chain: nrdA; ribonucleoside-diphosphate reductase beta chain: NT6N_25690, nrdB.
(8) dUDP <=> dUTP. ATP + dUDP <=> ADP + dUTP (R02331, EC 2.7.4.6). Catalysed by nucleoside-diphosphate kinase: NT6N_01330.

Shikimate pathway, phosphoenolpyruvate + erythrose-4P => chorismate (module M00022, complete in this genome):
(1) Phosphoenolpyruvate + D-Erythrose 4-phosphate <=> 2-Dehydro-3-deoxy-D-arabino-heptonate 7-phosphate. Phosphoenolpyruvate + D-Erythrose 4-phosphate + H2O <=> 2-Dehydro-3-deoxy-D-arabino-heptonate 7-phosphate + Orthophosphate (R01826, EC 2.5.1.54). Catalysed by 3-deoxy-7-phosphoheptulonate synthase: NT6N_08780, aroG (NT6N_36210), aroF (NT6N_38720).
(2) 2-Dehydro-3-deoxy-D-arabino-heptonate 7-phosphate <=> 3-Dehydroquinate. 2-Dehydro-3-deoxy-D-arabino-heptonate 7-phosphate <=> 3-Dehydroquinate + Orthophosphate (R03083, EC 4.2.3.4). Catalysed by 3-dehydroquinate synthase: aroB_2 (NT6N_11800).
(3) 3-Dehydroquinate <=> 3-Dehydroshikimate. 3-Dehydroquinate <=> 3-Dehydroshikimate + H2O (R03084, EC 4.2.1.10). Catalysed by 3-dehydroquinate dehydratase I: NT6N_17420.
(4) 3-Dehydroshikimate <=> Shikimate. Shikimate + NADP+ <=> 3-Dehydroshikimate + NADPH + H+ (R02413, EC 1.1.1.25). Catalysed by shikimate dehydrogenase: NT6N_05720.
(5) Shikimate <=> Shikimate 3-phosphate. ATP + Shikimate <=> ADP + Shikimate 3-phosphate (R02412, EC 2.7.1.71). Catalysed by shikimate kinase: aroK (NT6N_06220).
(6) Shikimate 3-phosphate <=> 5-O-(1-Carboxyvinyl)-3-phosphoshikimate. Phosphoenolpyruvate + Shikimate 3-phosphate <=> Orthophosphate + 5-O-(1-Carboxyvinyl)-3-phosphoshikimate (R03460, EC 2.5.1.19). Catalysed by 3-phosphoshikimate 1-carboxyvinyltransferase: aroA (NT6N_04710).
(7) 5-O-(1-Carboxyvinyl)-3-phosphoshikimate <=> Chorismate. 5-O-(1-Carboxyvinyl)-3-phosphoshikimate <=> Chorismate + Orthophosphate (R01714, EC 4.2.3.5). Catalysed by chorismate synthase: aroC (NT6N_39120).

Tryptophan biosynthesis, chorismate => tryptophan (module M00023, complete in this genome):
(1) Chorismate <=> Anthranilate. Chorismate + Ammonia <=> Anthranilate + Pyruvate + H2O (R00985, EC 4.1.3.27). Catalysed by anthranilate synthase component I: trpE (NT6N_30300); anthranilate synthase component II: trpG (NT6N_30290). Alternatively: Chorismate + L-Glutamine <=> Anthranilate + Pyruvate + L-Glutamate (R00986, EC 4.1.3.27). Catalysed by anthranilate synthase component I: trpE; anthranilate synthase component II: trpG.
(2) Anthranilate <=> N-(5-Phospho-D-ribosyl)anthranilate. N-(5-Phospho-D-ribosyl)anthranilate + Diphosphate <=> Anthranilate + 5-Phospho-alpha-D-ribose 1-diphosphate (R01073, EC 2.4.2.18). Catalysed by anthranilate phosphoribosyltransferase: trpD (NT6N_37490).
(3) N-(5-Phospho-D-ribosyl)anthranilate <=> 1-(2-Carboxyphenylamino)-1-deoxy-D-ribulose 5-phosphate (R03509, EC 5.3.1.24). Catalysed by phosphoribosylanthranilate isomerase: trpF (NT6N_02450).
(4) 1-(2-Carboxyphenylamino)-1-deoxy-D-ribulose 5-phosphate <=> Indoleglycerol phosphate. 1-(2-Carboxyphenylamino)-1-deoxy-D-ribulose 5-phosphate <=> Indoleglycerol phosphate + CO2 + H2O (R03508, EC 4.1.1.48). Catalysed by indole-3-glycerol phosphate synthase: trpC (NT6N_27560).
(5) Indoleglycerol phosphate <=> L-Tryptophan. L-Serine + Indoleglycerol phosphate <=> L-Tryptophan + D-Glyceraldehyde 3-phosphate + H2O (R02722, EC 4.2.1.20). Catalysed by tryptophan synthase alpha chain: trpA (NT6N_35300); tryptophan synthase beta chain: trpB1 (NT6N_00490).

Lycopene biosynthesis, geranylgeranyl-PP => lycopene (module M00097, complete in this genome):
(1) Geranylgeranyl diphosphate <=> Prephytoene diphosphate. 2 Geranylgeranyl diphosphate <=> Diphosphate + Prephytoene diphosphate (R02065, EC 2.5.1.32). Catalysed by 15-cis-phytoene synthase: pys (NT6N_33390).
(2) Prephytoene diphosphate <=> 15-cis-Phytoene. Prephytoene diphosphate <=> Diphosphate + 15-cis-Phytoene (R04218, EC 2.5.1.32). Catalysed by 15-cis-phytoene synthase: pys.
(3) 15-cis-Phytoene <=> 15,9'-dicis-Phytofluene. Reaction R09653. No gene is listed for this step.
(4) 15,9'-dicis-Phytofluene <=> 9,15,9'-tricis-zeta-Carotene. Reaction R09654. No gene is listed for this step.
(5) 9,15,9'-tricis-zeta-Carotene <=> 9,9'-dicis-zeta-Carotene. Reaction R09655. No gene is listed for this step.
